Indole alkaloid biosynthesis in Mesorhizobium ciceri bv. biserrulae (strain HAMBI 2942 / LMG 23838 / WSM1271)
Subsystem of Path2Models BMID000000140976, a genome-scale metabolic model of Mesorhizobium ciceri bv. biserrulae (strain HAMBI 2942 / LMG 23838 / WSM1271). It holds 1 reaction and 1 gene.
The model assigns no subsystems; reactions are grouped by the KEGG pathway of their KEGG reaction, so a group may be only a fragment of its pathway. Arrows are two-way because the pipeline did not curate directions.

1. L-Tryptophan decarboxy-lyase (MNXR3344_i), EC 4.1.1.28
   H(+) + L-tryptophan zwitterion <-> CO(2) + tryptaminium  (intracellular)
   Genes: Mesci_4037